Degradation of aromatic compounds - Shouchella clausii
KEGG pathway bcl01220
Organism: Shouchella clausii (Prokaryotes > Bacteria > Bacilli > Shouchella)
Projected from a reference pathway through KEGG orthologs, so not all of it need apply to this organism.
Class: Pathway map

## Reactions
Catechol => 2-Hydroxymuconate semialdehyde. Catechol + Oxygen <=> 2-Hydroxymuconate semialdehyde (R00816, EC 1.13.11.2). Catalysed by catechol 2,3-dioxygenase: ABC0839.
2-Hydroxymuconate <=> gamma-Oxalocrotonate (R03966, EC 5.3.2.6). Catalysed by 4-oxalocrotonate tautomerase: ABC0586, ABC3905.
4-Methylcatechol => 2-Hydroxy-5-methyl-cis,cis-muconic semialdehyde. 4-Methylcatechol + Oxygen <=> 2-Hydroxy-5-methyl-cis,cis-muconic semialdehyde (R05295, EC 1.13.11.2). Catalysed by catechol 2,3-dioxygenase: ABC0839.
2-Hydroxy-5-methyl-cis,cis-muconate <=> 2-Oxo-5-methyl-cis-muconate (R05389, EC 5.3.2.6). Catalysed by 4-oxalocrotonate tautomerase: ABC0586, ABC3905.
2-Oxo-2,3-dihydrofuran-5-acetate => 3-Oxoadipate. 2-Oxo-2,3-dihydrofuran-5-acetate + H2O <=> 3-Oxoadipate (R02991, EC 3.1.1.24). Catalysed by 3-oxoadipate enol-lactonase: ABC1120.
2-Carboxy-2,5-dihydro-5-oxofuran-2-acetate => 2-Oxo-2,3-dihydrofuran-5-acetate. 2-Carboxy-2,5-dihydro-5-oxofuran-2-acetate <=> 2-Oxo-2,3-dihydrofuran-5-acetate + CO2 (R03470, EC 4.1.1.44). Catalysed by 4-carboxymuconolactone decarboxylase: ABC2008.
2,3-Dihydroxytoluene => 2-Hydroxy-6-keto-2,4-heptadienoate. 2,3-Dihydroxytoluene + Oxygen <=> 2-Hydroxy-6-keto-2,4-heptadienoate (R04089, EC 1.13.11.2). Catalysed by catechol 2,3-dioxygenase: ABC0839.
Phenol => 4-Hydroxybenzoate. 4-Hydroxybenzoate <=> Phenol + CO2 (R01238, EC 4.1.1.61). Catalysed by flavin prenyltransferase: ABC0633.
4-Hydroxyphenylacetate => 3,4-Dihydroxyphenylacetate. 4-Hydroxyphenylacetate + Oxygen + NADH + H+ <=> 3,4-Dihydroxyphenylacetate + NAD+ + H2O (R02698, EC 1.14.14.9). Catalysed by 4-hydroxyphenylacetate 3-monooxygenase: ABC0890.
3-Vinylcatechol => 2-Hydroxy-6-oxoocta-2,4,7-trienoate. 3-Vinylcatechol + Oxygen <=> 2-Hydroxy-6-oxoocta-2,4,7-trienoate (R05404, EC 1.13.11.2). Catalysed by catechol 2,3-dioxygenase: ABC0839.
1-Hydroxymethylnaphthalene => 1-Naphthaldehyde. 1-Hydroxymethylnaphthalene + NAD+ <=> 1-Naphthaldehyde + NADH + H+ (R06917, EC 1.1.1.1). Catalysed by S-(hydroxymethyl)glutathione dehydrogenase / alcohol dehydrogenase: ABC3413, adhB (ABC3428); alcohol dehydrogenase, propanol-preferring: adhA (ABC0046).
(2-Naphthyl)methanol => 2-Naphthaldehyde. (2-Naphthyl)methanol + NAD+ <=> 2-Naphthaldehyde + NADH + H+ (R06927, EC 1.1.1.1). Catalysed by S-(hydroxymethyl)glutathione dehydrogenase / alcohol dehydrogenase: ABC3413, adhB; alcohol dehydrogenase, propanol-preferring: adhA.
